A KEGG organism pathway
Organism: Dokdonia sp. Dokd-P16 (Prokaryotes > Bacteria > Bacteroidota > Dokdonia)
Genes are placed on KEGG's reference pathway by orthology. The organism may not use every step.

## Reactions
* alpha-Aminopropiononitrile => Alanine. alpha-Aminopropiononitrile + 2 H2O <=> Alanine + Ammonia (R03542, EC 3.5.5.1). Catalysed by nitrilase: DCS32_04310.
* gamma-Amino-gamma-cyanobutanoate => Glutamate. gamma-Amino-gamma-cyanobutanoate + 2 H2O <=> Glutamate + Ammonia (R01887, EC 3.5.5.1). Catalysed by nitrilase: DCS32_04310.
* L-Asparagine => L-Aspartate. L-Asparagine + H2O <=> L-Aspartate + Ammonia (R00485, EC 3.5.1.1). Catalysed by L-asparaginase: DCS32_03105; L-asparaginase / beta-aspartyl-peptidase: DCS32_05605.
* 3-Cyano-L-alanine => gamma-Glutamyl-beta-cyanoalanine. 3-Cyano-L-alanine + L-Glutamate <=> gamma-Glutamyl-beta-cyanoalanine + H2O (R03970, EC 2.3.2.2). Catalysed by gamma-glutamyltranspeptidase / glutathione hydrolase: ggt (DCS32_13250).
* 3-Aminopropiononitrile => gamma-Glutamyl-beta-aminopropiononitrile. 3-Aminopropiononitrile + L-Glutamate <=> gamma-Glutamyl-beta-aminopropiononitrile + H2O (R03971, EC 2.3.2.2). Catalysed by gamma-glutamyltranspeptidase / glutathione hydrolase: ggt.
* Dhurrin => (S)-4-Hydroxymandelonitrile. Dhurrin + H2O <=> (S)-4-Hydroxymandelonitrile + beta-D-Glucose (R10035, EC 3.2.1.21). Catalysed by beta-glucosidase: DCS32_10690.
* Glycine <=> L-Serine. 5,10-Methylenetetrahydrofolate + Glycine + H2O <=> Tetrahydrofolate + L-Serine (R00945, EC 2.1.2.1). Catalysed by glycine hydroxymethyltransferase: glyA (DCS32_15205).
* Prunasin => Mandelonitrile. Prunasin + H2O <=> Mandelonitrile + D-Glucose (R02558, EC 3.2.1.21). Catalysed by beta-glucosidase: DCS32_10690.
* Amygdalin => Prunasin. Prunasin + D-Glucose <=> Amygdalin + H2O (R02985, EC 3.2.1.21). Catalysed by beta-glucosidase: DCS32_10690.
* Lotaustralin => (2R)-2-Hydroxy-2-methylbutanenitrile. Lotaustralin + H2O <=> (2R)-2-Hydroxy-2-methylbutanenitrile + beta-D-Glucose (R10039, EC 3.2.1.21). Catalysed by beta-glucosidase: DCS32_10690.
* Linamarin => Acetone cyanohydrin. Linamarin + H2O <=> Acetone cyanohydrin + beta-D-Glucose (R10040, EC 3.2.1.21). Catalysed by beta-glucosidase: DCS32_10690.

The pathway described above: Cyanoamino acid metabolism - Dokdonia sp. Dokd-P16
KEGG pathway dod00460
Class: Metabolism > Metabolism of other amino acids
